type IV lipoteichoic acid biosynthesis (S. pneumoniae) in an organism or community that the file does not name
Subsystem of filtered-Reactions.tbl (DriesClose/Validation-PaRMMoSaHN), a genome-scale metabolic model of an organism or community that the file does not name. It holds 3 reactions and 1 gene.

1. ATP:choline phosphotransferase (rxn00751_c0), EC 2.7.1.32
   ATP + Choline → H+ + ADP + Phosphocholine  (cytosol)
   Genes: EGBHEG_07590

2. CTP:choline-phosphate cytidylyltransferase (rxn01380_c0), EC 2.7.7.15
   CTP + Phosphocholine ⇌ PPi + CDPcholine  (cytosol)
   Genes: EGBHEG_07590

3. CTP:choline-phosphate cytidylyltransferase (rxn01885_c0), EC 2.7.7.15
   CTP + 2-Trimethylaminoethylphosphonate ⇌ PPi + CMP-2-trimethylaminoethylphosphonate  (cytosol)
   Genes: EGBHEG_07590